A KEGG organism pathway
Organism: Mirounga leonina (Southern elephant seal) (Eukaryotes > Animals > Mammals > Carnivora) (part 12 of 15)
Genes are placed on KEGG's reference pathway by orthology. The organism may not use every step.

[Further reactions]
* sn-Glycerol 3-phosphate <=> Glycerone phosphate. sn-Glycerol 3-phosphate + FAD <=> Glycerone phosphate + FADH2 (R00848, EC 1.1.5.3). Catalysed by glycerol-3-phosphate dehydrogenase: GPD2 (118012431).
* Acylglycerone phosphate <=> O-Alkylglycerone phosphate. Acylglycerone phosphate + Long-chain alcohol <=> O-Alkylglycerone phosphate + Long-chain acid anion (R04311, EC 2.5.1.26). Catalysed by alkyldihydroxyacetonephosphate synthase: AGPS (118012290).
* 1-Alkyl-2-acetyl-sn-glycerol <=> 2-Acetyl-1-alkyl-sn-glycero-3-phosphocholine. CDP-choline + 1-Alkyl-2-acetyl-sn-glycerol <=> CMP + 2-Acetyl-1-alkyl-sn-glycero-3-phosphocholine (R04321, EC 2.7.8.2). Catalysed by diacylglycerol cholinephosphotransferase: CHPT1; choline/ethanolamine phosphotransferase: CEPT1.
* 2-Acetyl-1-alkyl-sn-glycero-3-phosphocholine <=> 1-Organyl-2-lyso-sn-glycero-3-phosphocholine. Acetyl-CoA + 1-Organyl-2-lyso-sn-glycero-3-phosphocholine <=> CoA + 2-Acetyl-1-alkyl-sn-glycero-3-phosphocholine (R03437, EC 2.3.1.67). Catalysed by lysophosphatidylcholine acyltransferase / lyso-PAF acetyltransferase: LPCAT1 (118006159), LPCAT2 (118023776); lysophospholipid acyltransferase: LPCAT4 (118003156).
* 1-Organyl-2-lyso-sn-glycero-3-phosphocholine <=> 1-Radyl-2-acyl-sn-glycero-3-phosphocholine. Acyl-CoA + 1-Organyl-2-lyso-sn-glycero-3-phosphocholine <=> CoA + 1-Radyl-2-acyl-sn-glycero-3-phosphocholine (R03438, EC 2.3.1.23). Catalysed by lysophosphatidylcholine acyltransferase / lyso-PAF acetyltransferase: LPCAT1, LPCAT2.
* 1-Organyl-2-lyso-sn-glycero-3-phosphocholine <=> 1-Radyl-2-acyl-sn-glycero-3-phosphocholine. 1-Radyl-2-acyl-sn-glycero-3-phosphocholine + H2O <=> 1-Organyl-2-lyso-sn-glycero-3-phosphocholine + Carboxylate (R07387, EC 3.1.1.4). Catalysed by secretory phospholipase A2: PLA2G1B, PLA2G3, PLA2G2C, PLA2G2F, 118020316, 118020317, 118020318, PLA2G12B, 118021946, PLA2G12A; phospholipase B1, membrane-associated: PLB1; cytosolic phospholipase A2: PLA2G4E, PLA2G4F, 118003418, PLA2G4D, PLA2G4A; calcium-independent phospholipase A2: PLA2G6; HRAS-like suppressor 3: 118015969.
* 2-Acetyl-1-alkyl-sn-glycero-3-phosphocholine <=> 1-Organyl-2-lyso-sn-glycero-3-phosphocholine. 2-Acetyl-1-alkyl-sn-glycero-3-phosphocholine + H2O <=> 1-Organyl-2-lyso-sn-glycero-3-phosphocholine + Acetate (R04452, EC 3.1.1.47). Catalysed by platelet-activating factor acetylhydrolase: PLA2G7 (118000616), PAFAH2 (118019851); platelet-activating factor acetylhydrolase IB subunit alpha: PAFAH1B1 (118025194); platelet-activating factor acetylhydrolase IB subunit beta/gamma: PAFAH1B3 (117998058), PAFAH1B2 (118013271).
* 1,2-Diacyl-sn-glycerol <=> Phosphatidate. ATP + 1,2-Diacyl-sn-glycerol <=> ADP + Phosphatidate (R02240, EC 2.7.1.107). Catalysed by diacylglycerol kinase (ATP): DGKG (118006918), DGKA (118008735), DGKH (118009387), DGKK (118010460), DGKQ (118010813), DGKD (118011921), DGKZ (118015808), DGKB (118020817), DGKI (118021133), DGKE (118024721).
* N-Acetyl-D-glucosamine 6-phosphate <=> D-Glucosamine 6-phosphate. N-Acetyl-D-glucosamine 6-phosphate + H2O <=> D-Glucosamine 6-phosphate + Acetate (R02059, EC 3.5.1.25). Catalysed by N-acetylglucosamine-6-phosphate deacetylase: AMDHD2 (118021735).
* cis-4-Hydroxy-D-proline <=> 1-Pyrroline-4-hydroxy-2-carboxylate. cis-4-Hydroxy-D-proline + Oxygen <=> 1-Pyrroline-4-hydroxy-2-carboxylate + Hydrogen peroxide (R04221, EC 1.4.3.3). Catalysed by D-amino-acid oxidase: DAO.
* 3-(Methylthio)propanoate <=> 1,2-Dihydroxy-5-(methylthio)pent-1-en-3-one. 1,2-Dihydroxy-5-(methylthio)pent-1-en-3-one + Oxygen <=> 3-(Methylthio)propanoate + Formate + CO (R07363, EC 1.13.11.53). Catalysed by 1,2-dihydroxy-3-keto-5-methylthiopentene dioxygenase: 118007285, 118007344.
* Ethylene oxide <=> Ethylene glycol. Ethylene oxide + H2O <=> Ethylene glycol (R05842, EC 3.3.2.10). Catalysed by soluble epoxide hydrolase / lipid-phosphate phosphatase: EPHX2 (118022112).
* Phytic acid <=> 1-Diphosinositol pentakisphosphate. ATP + Phytic acid <=> ADP + 1-Diphosinositol pentakisphosphate (R05799, EC 2.7.4.24). Catalysed by inositol-hexakisphosphate/diphosphoinositol-pentakisphosphate 1-kinase: PPIP5K1 (118003251), PPIP5K2 (118017055).
* 1-Diphosinositol pentakisphosphate <=> 1D-myo-Inositol 1,5-bis(diphosphate) 2,3,4,6-tetrakisphosphate. ATP + 1-Diphosinositol pentakisphosphate <=> ADP + 1D-myo-Inositol 1,5-bis(diphosphate) 2,3,4,6-tetrakisphosphate (R10548, EC 2.7.4.21). Catalysed by inositol-hexakisphosphate 5-kinase: IP6K3 (118001327), IP6K1 (118005203), IP6K2 (118005767).
* Phytic acid <=> 5-PP-InsP5. ATP + Phytic acid <=> ADP + 5-PP-InsP5 (R09087, EC 2.7.4.21). Catalysed by inositol-hexakisphosphate 5-kinase: IP6K3, IP6K1, IP6K2.
* 5-PP-InsP5 <=> 1D-myo-Inositol 1,5-bis(diphosphate) 2,3,4,6-tetrakisphosphate. ATP + 5-PP-InsP5 <=> ADP + 1D-myo-Inositol 1,5-bis(diphosphate) 2,3,4,6-tetrakisphosphate (R08964, EC 2.7.4.24). Catalysed by inositol-hexakisphosphate/diphosphoinositol-pentakisphosphate 1-kinase: PPIP5K1, PPIP5K2.
* Calcidiol <=> Secalciferol. Calcidiol + 2 Reduced adrenal ferredoxin + 2 H+ + Oxygen <=> Secalciferol + 2 Oxidized adrenal ferredoxin + H2O (R09516, EC 1.14.15.16). Catalysed by vitamin D3 24-hydroxylase: 118024098.
* Calcitriol <=> Calcitetrol. Calcitriol + 2 Reduced adrenal ferredoxin + 2 H+ + Oxygen <=> Calcitetrol + 2 Oxidized adrenal ferredoxin + H2O (R09515, EC 1.14.15.16). Catalysed by vitamin D3 24-hydroxylase: 118024098.
* 1-Acylglycerol <=> 1-Acyl-sn-glycerol 3-phosphate. ATP + 1-Acylglycerol <=> ADP + 1-Acyl-sn-glycerol 3-phosphate (R02757, EC 2.7.1.94). Catalysed by acylglycerol kinase: AGK (118021168).
* 1-Acylglycerol <=> 1,2-Diacyl-sn-glycerol. Acyl-CoA + 1-Acylglycerol <=> CoA + 1,2-Diacyl-sn-glycerol (R03755, EC 2.3.1.22). Catalysed by 2-acylglycerol O-acyltransferase 3: MOGAT3; 2-acylglycerol O-acyltransferase 2: MOGAT2 (118004042); 2-acylglycerol O-acyltransferase 1: MOGAT1 (118012002).
* 1-Acylglycerol <=> 1,2-Diacyl-sn-glycerol. 2,3-Dehydroacyl-CoA + 1-Acylglycerol <=> CoA + 1,2-Diacyl-sn-glycerol (R03756, EC 2.3.1.22). Catalysed by 2-acylglycerol O-acyltransferase 3: MOGAT3; 2-acylglycerol O-acyltransferase 2: MOGAT2; 2-acylglycerol O-acyltransferase 1: MOGAT1.
* Lactosylceramide <=> Globotriaosylceramide. H2O + Globotriaosylceramide <=> D-Galactose + Lactosylceramide (R05961, EC 3.2.1.22). Catalysed by alpha-galactosidase: GLA.
* Globotriaosylceramide <=> Globoside. H2O + Globoside <=> N-Acetyl-D-galactosamine + Globotriaosylceramide (R05963, EC 3.2.1.52). Catalysed by hexosaminidase: HEXA, HEXB.
* Globoside <=> Galactosylgloboside. UDP-D-galactose + Globoside <=> UDP + Galactosylgloboside (R05964, EC 2.4.1.-). Catalysed by beta-1,3-galactosyltransferase 5: B3GALT5.
* Galactosylgloboside <=> Monosialylgalactosylgloboside. CMP-N-acetylneuraminate + Galactosylgloboside <=> CMP + Monosialylgalactosylgloboside (R05967, EC 2.4.3.2). Catalysed by beta-galactoside alpha-2,3-sialyltransferase (sialyltransferase 4A): ST3GAL1; beta-galactoside alpha-2,3-sialyltransferase (sialyltransferase 4B): ST3GAL2.
* Monosialylgalactosylgloboside <=> V3(NeuAc)2-Gb5Cer. Monosialylgalactosylgloboside + CMP-N-acetylneuraminate <=> V3(NeuAc)2-Gb5Cer + CMP (R13175, EC 2.4.3.8). Catalysed by alpha-N-acetylneuraminate alpha-2,8-sialyltransferase (sialyltransferase 8A): ST8SIA1.
* Globoside <=> IV4-alpha-Gal-Gb4Cer. UDP-D-galactose + Globoside <=> UDP + IV4-alpha-Gal-Gb4Cer (R11376, EC 2.4.1.228). Catalysed by lactosylceramide 4-alpha-galactosyltransferase: A4GALT.
* IV4-alpha-Gal-Gb4Cer <=> NORint. UDP-N-acetyl-D-galactosamine + IV4-alpha-Gal-Gb4Cer <=> UDP + NORint (R11379, EC 2.4.1.79). Catalysed by galactosylgalactosylglucosylceramide beta-D-acetylgalactosaminyltransferase: B3GALNT1.
* NORint <=> NOR2 antigen. UDP-D-galactose + NORint <=> UDP + NOR2 antigen (R11377, EC 2.4.1.228). Catalysed by lactosylceramide 4-alpha-galactosyltransferase: A4GALT.
* Lactosylceramide <=> iGb3-Cer. UDP-D-galactose + Lactosylceramide <=> UDP + iGb3-Cer (R11320, EC 2.4.1.87). Catalysed by alpha-1,3-galactosyltransferase 2: A3GALT2 (118019722).
* GM3 <=> GM2. UDP-N-acetyl-D-galactosamine + GM3 <=> UDP + GM2 (R05939, EC 2.4.1.92). Catalysed by (N-Acetylneuraminyl)-galactosylglucosylceramide N-acetylgalactosaminyltransferase: B4GALNT1 (118008424).
* GM2 <=> GM1. UDP-D-galactose + GM2 <=> UDP + GM1 (R05941, EC 2.4.1.62). Catalysed by ganglioside galactosyltransferase: B3GALT4 (118001290).
* GM1 <=> GD1a. CMP-N-acetylneuraminate + GM1 <=> CMP + GD1a (R05942, EC 2.4.3.2). Catalysed by beta-galactoside alpha-2,3-sialyltransferase (sialyltransferase 4A): ST3GAL1; beta-galactoside alpha-2,3-sialyltransferase (sialyltransferase 4B): ST3GAL2.
* GD1a <=> GT1a. CMP-N-acetylneuraminate + GD1a <=> CMP + GT1a (R05943, EC 2.4.3.-). Catalysed by alpha-N-acetyl-neuraminate alpha-2,8-sialyltransferase (sialyltransferase 8E): ST8SIA5.
* GM2 <=> GM1. GM1 + H2O <=> GM2 + D-Galactose (R06010, EC 3.2.1.23). Catalysed by beta-galactosidase: GLB1.
* GM3 <=> GM2. GM2 + H2O <=> GM3 + N-Acetyl-D-galactosamine (R06004, EC 3.2.1.52). Catalysed by hexosaminidase: HEXA, HEXB.
* GD3 <=> GD2. UDP-N-acetyl-D-galactosamine + GD3 <=> UDP + GD2 (R05946, EC 2.4.1.92). Catalysed by (N-Acetylneuraminyl)-galactosylglucosylceramide N-acetylgalactosaminyltransferase: B4GALNT1.
* GD2 <=> GD1b. UDP-D-galactose + GD2 <=> UDP + GD1b (R05948, EC 2.4.1.62). Catalysed by ganglioside galactosyltransferase: B3GALT4.
* GD1b <=> GT1b. CMP-N-acetylneuraminate + GD1b <=> CMP + GT1b (R05949, EC 2.4.3.2). Catalysed by beta-galactoside alpha-2,3-sialyltransferase (sialyltransferase 4A): ST3GAL1; beta-galactoside alpha-2,3-sialyltransferase (sialyltransferase 4B): ST3GAL2.
* GT1b <=> GQ1b. CMP-N-acetylneuraminate + GT1b <=> CMP + GQ1b (R05950, EC 2.4.99.-). Catalysed by alpha-N-acetyl-neuraminate alpha-2,8-sialyltransferase (sialyltransferase 8E): ST8SIA5.
* GT3 <=> GT2. UDP-N-acetyl-D-galactosamine + GT3 <=> UDP + GT2 (R05952, EC 2.4.1.92). Catalysed by (N-Acetylneuraminyl)-galactosylglucosylceramide N-acetylgalactosaminyltransferase: B4GALNT1.
* GT2 <=> GT1c. UDP-D-galactose + GT2 <=> UDP + GT1c (R05953, EC 2.4.1.62). Catalysed by ganglioside galactosyltransferase: B3GALT4.
* Choline phosphate <=> Choline. Choline phosphate + H2O <=> Choline + Orthophosphate (R06871, EC 3.1.3.75). Catalysed by phosphoethanolamine/phosphocholine phosphatase: PHOSPHO1 (118024788).
* Phosphatidylethanolamine <=> Phosphatidate. Phosphatidylethanolamine + H2O <=> Ethanolamine + Phosphatidate (R02051, EC 3.1.4.4). Catalysed by phospholipase D1/2: PLD2, PLD1; phospholipase D3/4: PLD4, PLD3.
* Phosphatidylethanolamine <=> Phosphatidylserine. Phosphatidylethanolamine + L-Serine <=> Phosphatidylserine + Ethanolamine (R07376, EC 2.7.8.29). Catalysed by phosphatidylserine synthase 2: PTDSS2 (118016224).
* CDP-diacylglycerol <=> Phosphatidylglycerophosphate. CDP-diacylglycerol + sn-Glycerol 3-phosphate <=> CMP + Phosphatidylglycerophosphate (R01801, EC 2.7.8.5). Catalysed by CDP-diacylglycerol---glycerol-3-phosphate 3-phosphatidyltransferase: PGS1 (118024209).
* CDP-diacylglycerol + Phosphatidylglycerol <=> Cardiolipin. Phosphatidylglycerol + CDP-diacylglycerol <=> Cardiolipin + CMP (R02030, EC 2.7.8.41). Catalysed by cardiolipin synthase (CMP-forming): CRLS1 (118011257).
* D-Glucose 6-phosphate <=> D-Glucose. ATP + D-Glucose <=> ADP + D-Glucose 6-phosphate (R00299, EC 2.7.1.1, 2.7.1.2). Catalysed by hexokinase: HK2, HK3, 118018146, 118018157, 118018915, 118018931; glucokinase: GCK.
* D-Glucose 6-phosphate <=> D-Glucose. D-Glucose 6-phosphate + H2O <=> D-Glucose + Orthophosphate (R00303, EC 3.1.3.9). Catalysed by glucose-6-phosphatase: G6PC2, G6PC1, G6PC3.
* D-Glucose 6-phosphate <=> D-Fructose 6-phosphate (R00771, EC 5.3.1.9). Catalysed by glucose-6-phosphate isomerase: GPI.
* D-Glucose 6-phosphate <=> 1D-myo-Inositol 3-phosphate (R07324, EC 5.5.1.4). Catalysed by myo-inositol-1-phosphate synthase: ISYNA1 (118005752).
* D-Ornithine <=> 5-Amino-2-oxopentanoic acid. D-Ornithine + H2O + Oxygen <=> 5-Amino-2-oxopentanoic acid + Ammonia + Hydrogen peroxide (R02457, EC 1.4.3.3). Catalysed by D-amino-acid oxidase: DAO.
* Lactosylceramide <=> Glucosylceramide. Lactosylceramide + H2O <=> Glucosylceramide + D-Galactose (R03355, EC 3.2.1.23). Catalysed by beta-galactosidase: GLB1.
* Lactosylceramide <=> GA2. UDP-N-acetyl-D-galactosamine + Lactosylceramide <=> UDP + GA2 (R05938, EC 2.4.1.92). Catalysed by (N-Acetylneuraminyl)-galactosylglucosylceramide N-acetylgalactosaminyltransferase: B4GALNT1.
* GA2 <=> Asialo-GM1. UDP-D-galactose + GA2 <=> UDP + Asialo-GM1 (R05956, EC 2.4.1.62). Catalysed by ganglioside galactosyltransferase: B3GALT4.
* Asialo-GM1 <=> GM1b. CMP-N-acetylneuraminate + Asialo-GM1 <=> CMP + GM1b (R05957, EC 2.4.3.2). Catalysed by beta-galactoside alpha-2,3-sialyltransferase (sialyltransferase 4A): ST3GAL1; beta-galactoside alpha-2,3-sialyltransferase (sialyltransferase 4B): ST3GAL2.
* GM1b <=> GD1c. CMP-N-acetylneuraminate + GM1b <=> CMP + GD1c (R05958). Catalysed by alpha-N-acetyl-neuraminate alpha-2,8-sialyltransferase (sialyltransferase 8E): ST8SIA5.
* Lactosylceramide <=> Lactosylceramide sulfate. 3'-Phosphoadenylyl sulfate + Lactosylceramide <=> Adenosine 3',5'-bisphosphate + Lactosylceramide sulfate (R12960, EC 2.8.2.11). Catalysed by galactosylceramide sulfotransferase: GAL3ST1.
* Lactosylceramide sulfate <=> Gangliotriaosylceramide-II3 sulfate. UDP-N-acetyl-D-galactosamine + Lactosylceramide sulfate <=> UDP + Gangliotriaosylceramide-II3 sulfate (R12962, EC 2.4.1.92). Catalysed by (N-Acetylneuraminyl)-galactosylglucosylceramide N-acetylgalactosaminyltransferase: B4GALNT1.
* Lactosylceramide sulfate <=> Gangliotriaosylceramide-II3 sulfate. Gangliotriaosylceramide-II3 sulfate + H2O <=> Lactosylceramide sulfate + N-Acetyl-D-galactosamine (R12963, EC 3.2.1.52). Catalysed by hexosaminidase: HEXA, HEXB.
* Lactosylceramide <=> Lactosylceramide sulfate. Lactosylceramide sulfate + H2O <=> Lactosylceramide + Sulfate (R12961, EC 3.1.6.8). Catalysed by arylsulfatase A: ARSA.
* Glutathione <=> Cys-Gly. Glutathione + H2O <=> Cys-Gly + L-Glutamate (R00494, EC 3.4.19.13). Catalysed by gamma-glutamyltranspeptidase / glutathione hydrolase: GGT6 (117999925), GGT7 (118011405); gamma-glutamyltranspeptidase / glutathione hydrolase / leukotriene-C4 hydrolase: GGT5 (117999848), GGT1 (117999849).
* Cys-Gly <=> Glycine + L-Cysteine. Cys-Gly + H2O <=> L-Cysteine + Glycine (R00899, EC 3.4.11.1, 3.4.11.2). Catalysed by aminopeptidase N: ANPEP (118023053); cytosol aminopeptidase: LAP3 (118010677).
* Glutathione <=> (5-L-Glutamyl)-L-amino acid. Glutathione + L-Amino acid <=> Cys-Gly + (5-L-Glutamyl)-L-amino acid (R01262, EC 2.3.2.2). Catalysed by gamma-glutamyltranspeptidase / glutathione hydrolase: GGT6, GGT7; gamma-glutamyltranspeptidase / glutathione hydrolase / leukotriene-C4 hydrolase: GGT5, GGT1.
* (5-L-Glutamyl)-L-amino acid <=> 5-Oxoproline. (5-L-Glutamyl)-L-amino acid <=> 5-Oxoproline + L-Amino acid (R03749, EC 4.3.2.9). Catalysed by gamma-glutamylcyclotransferase: GGCT.
* Glutathione <=> R-S-Glutathione. RX + Glutathione <=> Halide + R-S-Glutathione (R03522, EC 2.5.1.18). Catalysed by glutathione S-transferase: 117997904, 117999757, 117999839, 117999840, 117999843, 118000608, 118001526, 118001535, 118009589, MGST3 (118014047), 118019026, 118020160, MGST2 (118022303), MGST1 (118025611), GSTO1 (118025932), 118025941; prostaglandin-H2 D-isomerase / glutathione transferase: HPGDS (118010320); glutathione S-transferase kappa 1: GSTK1 (118021195); glutathione S-transferase P: 118008609, GSTP1 (118016136), 118016139; glutathione transferase: LANCL1 (118012084).
* R-S-Glutathione <=> R-S-Cysteinylglycine. R-S-Glutathione + H2O <=> R-S-Cysteinylglycine + L-Glutamate (R03916, EC 2.3.2.2). Catalysed by gamma-glutamyltranspeptidase / glutathione hydrolase: GGT6, GGT7; gamma-glutamyltranspeptidase / glutathione hydrolase / leukotriene-C4 hydrolase: GGT5, GGT1.
* R-S-Cysteinylglycine <=> S-Substituted L-cysteine. R-S-Cysteinylglycine + H2O <=> S-Substituted L-cysteine + Glycine (R04951, EC 3.4.11.1, 3.4.11.2). Catalysed by aminopeptidase N: ANPEP; cytosol aminopeptidase: LAP3.
* S-Substituted L-cysteine <=> S-Substituted N-acetyl-L-cysteine. Acetyl-CoA + S-Substituted L-cysteine <=> CoA + S-Substituted N-acetyl-L-cysteine (R04950, EC 2.3.1.80). Catalysed by N-acetyltransferase 8: NAT8 (118007970).
* Glutathione disulfide <=> Glutathione. 2 Glutathione + NADP+ <=> Glutathione disulfide + NADPH + H+ (R00115, EC 1.8.1.7). Catalysed by glutathione reductase (NADPH): GSR (118009992).
* Glutathione <=> 5-Oxoproline + Cys-Gly. Glutathione <=> Cys-Gly + 5-Oxoproline (R11861, EC 4.3.2.7). Catalysed by glutathione-specific gamma-glutamylcyclotransferase: CHAC1 (118003218), CHAC2 (118008139).
* Glutathione disulfide <=> Glutathione. Hydrogen peroxide + 2 Glutathione <=> Glutathione disulfide + 2 H2O (R00274, EC 1.11.1.9). Catalysed by glutathione peroxidase: 117997537, 117997538, GPX2 (118002296), GPX1 (118005154), 118006667, GPX3 (118006800), GPX8 (118016788), GPX7 (118019404).
* Glutathione disulfide <=> Glutathione. Lipid hydroperoxide + 2 Glutathione <=> Lipid + Glutathione disulfide + 2 H2O (R03167, EC 1.11.1.12). Catalysed by phospholipid-hydroperoxide glutathione peroxidase: GPX4 (118005304).
* Glutathione disulfide <=> Glutathione. 2 Glutathione + ROOH <=> Glutathione disulfide + H2O + ROH (R12578, EC 1.11.1.27). Catalysed by peroxiredoxin 6: PRDX6.
* Lc4Cer <=> 3'-isoLM1. CMP-N-acetylneuraminate + Lc4Cer <=> CMP + 3'-isoLM1 (R06153, EC 2.4.3.6). Catalysed by N-acetyllactosaminide alpha-2,3-sialyltransferase (sialyltransferase 6): ST3GAL3 (118019518); beta-galactoside alpha-2,3-sialyltransferase (sialyltransferase 4C): ST3GAL4 (118013386).
* Lc4Cer <=> IV2Fuc-Lc4Cer. GDP-L-fucose + Lc4Cer <=> GDP + IV2Fuc-Lc4Cer (R06156, EC 2.4.1.69). Catalysed by galactoside 2-L-fucosyltransferase 1/2: FUT2 (117998045), 117998229, FUT1 (117998234).
* IV2Fuc-Lc4Cer <=> Type IB glycolipid. UDP-D-galactose + IV2Fuc-Lc4Cer <=> UDP + Type IB glycolipid (R06168, EC 2.4.1.37). Catalysed by histo-blood group ABO system transferase: 118007373, 118008661, 118011058, 118013990, 118017553, 118026207, 118026766.
* Lc4Cer <=> (Gal)3 (Glc)1 (GlcNAc)1 (Cer)1. UDP-D-galactose + Lc4Cer <=> UDP + G00038 (R06169, EC 2.4.1.87). Catalysed by N-acetyllactosaminide 3-alpha-galactosyltransferase: GGTA1 (118017738).
* (Gal)3 (Glc)1 (GlcNAc)1 (Cer)1 <=> Type IB glycolipid. GDP-L-fucose + G00038 <=> GDP + Type IB glycolipid (R06170, EC 2.4.1.69). Catalysed by galactoside 2-L-fucosyltransferase 1/2: FUT2, 117998229, FUT1.
* Paragloboside <=> nLc5Cer. UDP-N-acetyl-D-glucosamine + Paragloboside <=> UDP + nLc5Cer (R05975, EC 2.4.1.149). Catalysed by N-acetyllactosaminide beta-1,3-N-acetylglucosaminyltransferase: B3GNT2 (118008075); beta-1,3-N-acetylglucosaminyltransferase 3: B3GNT3 (118005244).
* nLc5Cer <=> nLc6Cer. UDP-D-galactose + nLc5Cer <=> UDP + nLc6Cer (R06033, EC 2.4.1.-). Catalysed by beta-1,4-galactosyltransferase 1: B4GALT1; beta-1,4-galactosyltransferase 3: B4GALT3; beta-1,4-galactosyltransferase 4: B4GALT4.
* nLc6Cer <=> (Gal)3 (Glc)1 (GlcNAc)3 (Cer)1. UDP-N-acetyl-D-glucosamine + nLc6Cer <=> UDP + G00077 (R06189, EC 2.4.1.150). Catalysed by N-acetyllactosaminide beta-1,6-N-acetylglucosaminyltransferase: 118027450.
* Paragloboside <=> IV3Gala-nLc4-Cer. UDP-D-galactose + Paragloboside <=> UDP + IV3Gala-nLc4-Cer (R05978, EC 2.4.1.87). Catalysed by N-acetyllactosaminide 3-alpha-galactosyltransferase: GGTA1.
* IV3Gala-nLc4-Cer <=> Type II B antigen. GDP-L-fucose + IV3Gala-nLc4-Cer <=> GDP + Type II B antigen (R06027, EC 2.4.1.-). Catalysed by galactoside 2-L-fucosyltransferase 1/2: FUT2, 117998229, FUT1.
* Paragloboside <=> IV2Fuc-nLc4Cer. GDP-L-fucose + Paragloboside <=> GDP + IV2Fuc-nLc4Cer (R06024, EC 2.4.1.69). Catalysed by galactoside 2-L-fucosyltransferase 1/2: FUT2, 117998229, FUT1.
* IV2Fuc-nLc4Cer <=> Type II B antigen. UDP-D-galactose + IV2Fuc-nLc4Cer <=> UDP + Type II B antigen (R06029, EC 2.4.1.37). Catalysed by histo-blood group ABO system transferase: 118007373, 118008661, 118011058, 118013990, 118017553, 118026207, 118026766.
* IV2Fuc-nLc4Cer <=> III3,IV2Fuc-nLc4Cer. GDP-L-fucose + IV2Fuc-nLc4Cer <=> GDP + III3,IV2Fuc-nLc4Cer (R06095, EC 2.4.1.152, 2.4.1.-). Catalysed by 4-galactosyl-N-acetylglucosaminide 3-alpha-L-fucosyltransferase: FUT9 (118001223); galactoside alpha-1,3-fucosyltransferase 4: FUT4 (118013529).
* Paragloboside <=> III3Fuc-nLc4Cer. GDP-L-fucose + Paragloboside <=> GDP + III3Fuc-nLc4Cer (R06025, EC 2.4.1.152, 2.4.1.-). Catalysed by 4-galactosyl-N-acetylglucosaminide 3-alpha-L-fucosyltransferase: FUT9; galactoside alpha-1,3-fucosyltransferase 4: FUT4.
* Paragloboside <=> IV4Gala-nLc4-Cer. UDP-D-galactose + Paragloboside <=> UDP + IV4Gala-nLc4-Cer (R11375, EC 2.4.1.228). Catalysed by lactosylceramide 4-alpha-galactosyltransferase: A4GALT.
* Paragloboside <=> PX2. UDP-N-acetyl-D-galactosamine + Paragloboside <=> UDP + PX2 (R11378, EC 2.4.1.79). Catalysed by galactosylgalactosylglucosylceramide beta-D-acetylgalactosaminyltransferase: B3GALNT1.
* L-Fucose <=> L-Fucono-1,5-lactone. L-Fucose + NAD+ <=> L-Fucono-1,5-lactone + NADH + H+ (R08926, EC 1.1.1.122). Catalysed by D-threo-aldose 1-dehydrogenase: HSD17B14.
* Dolichyl diphosphate <=> Dolichyl phosphate. Dolichyl diphosphate + H2O <=> Dolichyl phosphate + Orthophosphate (R01004, EC 3.6.1.43). Catalysed by dolichyldiphosphatase: DOLPP1 (118017603).
* Peptide <=> L-Proline. Peptide + H2O <=> L-Proline + Peptide (R00135, EC 3.4.11.5). Catalysed by cytosol aminopeptidase: LAP3.
* Pyridoxal <=> Pyridoxal phosphate. Pyridoxal phosphate + H2O <=> Pyridoxal + Orthophosphate (R00173, EC 3.1.3.74). Catalysed by pyridoxal phosphatase: PDXP; pyridoxal phosphate phosphatase PHOSPHO2: PHOSPHO2.
* P1,P3-Bis(5'-adenosyl) triphosphate <=> ADP. P1,P3-Bis(5'-adenosyl) triphosphate + H2O <=> ADP + AMP (R00187, EC 3.6.1.29). Catalysed by bis(5'-adenosyl)-triphosphatase: FHIT (118005509); ectonucleotide pyrophosphatase/phosphodiesterase family member 4: ENPP4 (118000659).
* 4-Hydroxy-2-oxoglutarate <=> Glyoxylate. 4-Hydroxy-2-oxoglutarate <=> Pyruvate + Glyoxylate (R00470, EC 4.1.3.16). Catalysed by 4-hydroxy-2-oxoglutarate aldolase: HOGA1.
* L-Asparagine <=> L-Aspartate. L-Asparagine + H2O <=> L-Aspartate + Ammonia (R00485, EC 3.5.1.1). Catalysed by L-asparaginase / beta-aspartyl-peptidase: ASRGL1 (118015933).
* L-Asparagine <=> L-Aspartate. ATP + L-Aspartate + L-Glutamine + H2O <=> AMP + Diphosphate + L-Asparagine + L-Glutamate (R00578, EC 6.3.5.4). Catalysed by asparagine synthase (glutamine-hydrolysing): ASNS (118020795).
* ITP <=> IDP. ITP + H2O <=> IDP + Orthophosphate (R00719, EC 3.6.1.5). Catalysed by apyrase: ENTPD3, ENTPD8, ENTPD1.
* IDP <=> IMP. IDP + H2O <=> IMP + Orthophosphate (R00961, EC 3.6.1.5, 3.6.1.6, 3.6.1.64). Catalysed by apyrase: ENTPD3, ENTPD8, ENTPD1; ectonucleoside triphosphate diphosphohydrolase 5/6: ENTPD5, ENTPD6; ectonucleoside triphosphate diphosphohydrolase 4: ENTPD4; U8 snoRNA-decapping enzyme: NUDT16 (118003607).
* ITP <=> IMP. ITP + H2O <=> IMP + Diphosphate (R00720, EC 3.6.1.66). Catalysed by XTP/dITP diphosphohydrolase: ITPA.
* ITP <=> IDP. ATP + IDP <=> ADP + ITP (R00722, EC 2.7.4.6). Catalysed by nucleoside-diphosphate kinase: NME6, NME7, 118021288, NME4, NME3, 118022560, NME2, NME1; adenylate/nucleoside-diphosphate kinase: AK9.
* Ethanol <=> Acetaldehyde. Ethanol + NADP+ <=> Acetaldehyde + NADPH + H+ (R00746, EC 1.1.1.2). Catalysed by alcohol dehydrogenase (NADP+): AKR1A1.
* Ethanol <=> Acetaldehyde. Ethanol + NAD+ <=> Acetaldehyde + NADH + H+ (R00754, EC 1.1.1.1). Catalysed by S-(hydroxymethyl)glutathione dehydrogenase / alcohol dehydrogenase: ADH5; alcohol dehydrogenase 1/7: 118010307; alcohol dehydrogenase 6: 118010824; alcohol dehydrogenase 4: ADH4.
* D-Sorbitol <=> D-Fructose. D-Sorbitol + NAD+ <=> D-Fructose + NADH + H+ (R00875, EC 1.1.1.14). Catalysed by L-iditol 2-dehydrogenase: SORD.
* beta-Alanyl-L-arginine <=> beta-Alanine. ATP + L-Arginine + beta-Alanine <=> ADP + Orthophosphate + beta-Alanyl-L-arginine (R00912, EC 6.3.2.11). Catalysed by carnosine synthase: CARNS1.
* P1,P4-Bis(5'-uridyl) tetraphosphate <=> UTP. P1,P4-Bis(5'-uridyl) tetraphosphate + H2O <=> UTP + UMP (R00969, EC 3.6.1.17). Catalysed by bis(5'-nucleosidyl)-tetraphosphatase: NUDT2.
* Dolichyl phosphate D-mannose <=> GDP-mannose + Dolichyl phosphate. GDP-mannose + Dolichyl phosphate <=> GDP + Dolichyl phosphate D-mannose (R01009, EC 2.4.1.83). Catalysed by dolichol-phosphate mannosyltransferase: DPM1 (118023975); dolichol phosphate-mannose biosynthesis regulatory protein: DPM2; dolichol-phosphate mannosyltransferase subunit 3: DPM3 (118013875).
* D-Ribose <=> D-Ribose 5-phosphate. ATP + D-Ribose <=> ADP + D-Ribose 5-phosphate (R01051, EC 2.7.1.15). Catalysed by ribokinase: RBKS (118007715).
* ADP-ribose <=> D-Ribose 5-phosphate. ADP-ribose + H2O <=> AMP + D-Ribose 5-phosphate (R01054, EC 3.6.1.13, 3.6.1.53). Catalysed by manganese-dependent ADP-ribose/CDP-alcohol diphosphatase: ADPRM (118000074); ADP-ribose diphosphatase / 8-oxo-dGDP phosphatase / ADP-D-ribose pyrophosphorylase: NUDT5 (118021585); ADP-ribose diphosphatase: NUDT9 (118010355).
* Histamine <=> L-Histidine. L-Histidine <=> Histamine + CO2 (R01167, EC 4.1.1.22). Catalysed by histidine decarboxylase: HDC (118003227).
* P1,P4-Bis(5'-guanosyl) tetraphosphate <=> GTP. P1,P4-Bis(5'-guanosyl) tetraphosphate + H2O <=> GTP + GMP (R01232, EC 3.6.1.17). Catalysed by bis(5'-nucleosidyl)-tetraphosphatase: NUDT2.
* 2-Oxosuccinamate <=> Oxaloacetate. 2-Oxosuccinamate + H2O <=> Oxaloacetate + Ammonia (R00348, EC 3.5.1.3). Catalysed by omega-amidase: NIT2.
* Acyl-[acyl-carrier protein] <=> trans-2,3-Dehydroacyl-[acyl-carrier protein]. Acyl-[acyl-carrier protein] + NADP+ <=> trans-2,3-Dehydroacyl-[acyl-carrier protein] + NADPH + H+ (R01404, EC 1.3.1.-). Catalysed by fatty acid synthase, animal type: FASN; mitochondrial enoyl-[acyl-carrier protein] reductase / trans-2-enoyl-CoA reductase: MECR.
* D-Xylose <=> D-Xylonolactone. D-Xylose + NADP+ <=> D-Xylonolactone + NADPH + H+ (R01430, EC 1.1.1.179). Catalysed by dihydrodiol dehydrogenase / D-xylose 1-dehydrogenase (NADP): DHDH (117998244).
* D-Xylose <=> Xylitol. Xylitol + NADP+ <=> D-Xylose + NADPH + H+ (R01431, EC 1.1.1.21). Catalysed by aldehyde reductase: AKR1B1.
* Cob(I)alamin <=> Cobamide coenzyme. ATP + Cob(I)alamin <=> Triphosphate + Cobamide coenzyme (R01492, EC 2.5.1.17). Catalysed by cob(I)alamin adenosyltransferase: MMAB.
* Deoxycytidine <=> dCMP. dCMP + H2O <=> Deoxycytidine + Orthophosphate (R01664, EC 3.1.3.5, 3.1.3.89). Catalysed by 5'-nucleotidase: NT5M, NT5C1B, NT5DC4, NT5C1A, NT5C, NT5C2; 5'-deoxynucleotidase: HDDC2; 5'-nucleotidase: NT5E.
* Deoxycytidine <=> dCMP. ATP + Deoxycytidine <=> ADP + dCMP (R01666, EC 2.7.1.74). Catalysed by deoxycitidine/deoxyadenosine/deoxyguanosine kinase: DCK.
* Butanoic acid <=> Butanoyl-CoA. ATP + Butanoic acid + CoA <=> AMP + Diphosphate + Butanoyl-CoA (R01176, EC 6.2.1.2). Catalysed by medium-chain acyl-CoA synthetase: ACSM3 (117999165), 117999173, 118024126, ACSM5 (118026596); medium-chain acyl-CoA ligase / lipoate-activating enzyme: 118024125.

This pathway is Metabolic pathways - Mirounga leonina (Southern elephant seal).
KEGG pathway mlx01100
